8-amino-7-oxononanoate biosynthesis I in Bacteroides caccae
Subsystem of Generated by homology with MetaCyc database (JunGeng/Microbiota-D3), a genome-scale metabolic model of Bacteroides caccae. It holds 3 reactions and 2 genes.

reaction | equation | compartment | EC | gene rule | PMID
RXN-11476: 3-oxo-glutaryl-[acp] methyl ester reductase | 3-Ketoglutaryl-ACP-methyl-ester + NADPH + H+ -> 3-Hydroxyglutaryl-ACP-methyl-ester + NADP+ | system | 1.1.1.100 | WP_005679069.1 | -
RXN-11483: pimeloyl-[acp] methyl ester esterase;pimeloyl-[acyl-carrier protein] methyl ester esterase;pimelyl-[acyl-carrier protein] methyl ester esterase | O-[S-(6-methoxycarbonylhexanoyl)pantetheine-4'-phosphoryl]-L-serine(1-) residue + H2O -> methanol + H+ + 7-Hydroxy-7-oxoheptanoyl-[acyl-carrier protein] | system | 3.1.1.85 | WP_005678006.1 | -
RXN-11480: 3-oxo-pimeloyl-[acp] methyl ester reductase | 3-Ketopimeloyl-ACP-methyl-esters + NADPH + H+ -> 3-hydroxypimeloyl-ACP-methyl-esters + NADP+ | system | 1.1.1.100 | WP_005679069.1 | -

Genes: WP_005679069.1, WP_005678006.1